# Cardiolipin Biosynthesis CL(12:0/14:1(11Z)/20:0/24:0) (SMP0005734, PW006532)

Organism: Saccharomyces cerevisiae
Category: Metabolite Pathway / Metabolic

## Reactions and transport
1. Hydrogen Ion + Glycerone phosphate + NADPH => NADP + Glycerol 3-phosphate
2. (2E)-Hexadecenoyl-CoA + Glycerol 3-phosphate => Coenzyme A + 1-palmitoylglycerol 3-phosphate; enzyme: Glycerol-3-phosphate O-acyltransferase (GPT2, SCT1)
3. Palmityl-CoA + 1-palmitoylglycerol 3-phosphate => Coenzyme A + PA(12:0/14:1(11Z)); enzyme: oleoyl-CoA: lysophosphatidate acyltransferase (LOA1, ALE1, TGL4, SLC1, TGL5)
4. Transport: PA(12:0/14:1(11Z)) [Endoplasmic Reticulum] => PA(12:0/14:1(11Z)) [Mitochondrial Outer Membrane]; transporter: ERMES COMPLEX (MMM1, MDM12, MDM10, MDM34)
5. Transport: PA(12:0/14:1(11Z)) [Mitochondrial Outer Membrane] => PA(12:0/14:1(11Z)) [Inner Membrane]; transporter: Ups1/Mdm35p heterodimer (UPS1, MDM35)
6. PA(12:0/14:1(11Z)) + Cytidine triphosphate + Hydrogen Ion => CDP-DG(12:0/14:1(11Z)) + Pyrophosphate; enzyme: Phosphatidate cytidylyltransferase (CDS1, TAM41); EC 2.7.7.41
7. CDP-DG(12:0/14:1(11Z)) + Glycerol 3-phosphate => Cytidine monophosphate + PGP(16:0/16:0) + Hydrogen Ion; enzyme: CDP-diacylglycerol--glycerol-3-phosphate 3-phosphatidyltransferase (PGS1); EC 2.7.8.5
8. Water + PGP(16:0/16:0) => PG(16:0/16:0) + Phosphate; enzyme: Phosphatidylglycerophosphatase GEP4, mitochondrial (GEP4); EC 3.1.3.27
9. PG(16:0/16:0) + CDP-DG(20:0/24:0) => Cytidine monophosphate + CL(12:0/14:1(11Z)/20:0/24:0) + Hydrogen Ion; enzyme: Cardiolipin synthase (CMP-forming) (CRD1); EC 2.7.8.41
10. CL(12:0/14:1(11Z)/20:0/24:0) => CL(12:0/14:1(11Z)/20:0/24:0) (the change is not specified)
11. CL(12:0/14:1(11Z)/20:0/24:0) => 1-MLCL(0:0/16:0/16:0/16:0); enzyme: lipase Cldp1 (CENPK1137D_3078)
12. 1-MLCL(0:0/16:0/16:0/16:0) => 2-MLCL(16:0/16:0/16:0/0:0)
13. 2-MLCL(16:0/16:0/16:0/0:0) => 2-MLCL(16:0/16:0/16:0/0:0) (the change is not specified)
14. 2-MLCL(16:0/16:0/16:0/0:0) => CL(12:0/14:1(11Z)/20:0/24:0); enzyme: transacylase Taz1p (CENPK1137D_1833)

## Proteins
Glycerol-3-phosphate O-acyltransferase 2 (GPT2, P36148); Glycerol-3-phosphate O-acyltransferase 1 (SCT1, P32784); acyl-CoA:lyso-phospholipid acyltransferase (ALE1, Q08548); Probable 1-acyl-sn-glycerol-3-phosphate acyltransferase (SLC1, P33333); Lipase 4 (TGL4, P36165); Lysophosphatidic acid:oleoyl-CoA acyltransferase 1 (LOA1, Q06508); Lipase 5 (TGL5, Q12043); CDP-diacylglycerol--glycerol-3-phosphate 3-phosphatidyltransferase (PGS1, P25578); Phosphatidate cytidylyltransferase, mitochondrial (TAM41, P53230); Phosphatidylglycerophosphatase GEP4, mitochondrial (GEP4, P38812); Protein UPS1, mitochondrial (UPS1, Q05776); Mitochondrial distribution and morphology protein 34 (MDM34, P53083); Phosphatidate cytidylyltransferase (CDS1, P38221); Mitochondrial distribution and morphology protein 35 (MDM35, O60200); Maintenance of mitochondrial morphology protein 1 (MMM1, P41800); Mitochondrial distribution and morphology protein 10 (MDM10, P18409); Mitochondrial distribution and morphology protein 12 (MDM12, Q92328); Cardiolipin synthase (CMP-forming) (CRD1, Q07560); lipase Cldp1 (CENPK1137D_3078, N1P9W4); transacylase Taz1p (CENPK1137D_1833, N1NWI7)

## Metabolites
(2E)-Hexadecenoyl-CoA; 1-MLCL(0:0/16:0/16:0/16:0); 1-palmitoylglycerol 3-phosphate; 2-MLCL(16:0/16:0/16:0/0:0); CDP-DG(12:0/14:1(11Z)); CDP-DG(20:0/24:0); CL(12:0/14:1(11Z)/20:0/24:0); Coenzyme A; Cytidine monophosphate; Cytidine triphosphate; Glycerol 3-phosphate; Glycerone phosphate; Hydrogen Ion; NADP; NADPH; PA(12:0/14:1(11Z)); PG(16:0/16:0); PGP(16:0/16:0); Palmityl-CoA; Phosphate; Pyrophosphate; Water

## Description
The biosynthesis of cardiolipin (CL) begins in the endoplasmic reticulum. Glycerone phosphate interacts with an NADPH resulting in the release of NADP and glycerol 3-phosphate. Glycerol 3-phosphate reacts with glycerol-3-phosphate O-acyltransferase resulting in the release of 1-acyl-sn-glycerol 3-phosphate (lysophosphatidic acid or LysoPA). The resulting compound reacts with an acyl-CoA via lysophosphatidate acyltransferase, resulting in the release of a phosphatidic acid (PA or 1,2-diacyl-sn-glycerol 3-phosphate). Phosphatidic acid is transported to the mitochondrial outer membrane. Once in, it gets transported into the mitochondrial inner membrane. The phosphatidic acid reacts with cytidine triphosphate through a phosphatidate cytidyltransferase resulting in the release of a CDP-diacylglycerol (CDP-DG). The resulting compound reacts with a glycerol 3-phosphate through a CDP-diacylglycerol-glycerol-3-phosphate 3-phosphatidyltransferase resulting in the release of cytidine monophosphate and phosphatidylglycerophosphate (PGP). PGP reacts with phosphatidylglycerophosphatase GEP4 resulting in the release of phosphatidylglycerol (PG). PG reacts with a CDP-DG through a cardiolipin synthase resulting in the release of CL and cytidine monophosphate. Cardiolipin remodelling begins with the removal of an acyl chain to form 1-monolysocardiolipin (1-MLCL) via the lipase Cld1p. This is followed by the enzyme Taz1p transferring an acyl chain from a phospholipid (e.g. phosphatidylcholine) to reform cardiolipin.

## References
PMID 8196651, PMID 7961476, PMID 15210723, PMID 7476212, PMID 8789261, PMID 9169874, PMID 11544256, PMID 8196765, PMID 24374639, PMID 7608137, PMID 1332308, PMID 8972579, PMID 8203164